Urea cycle in Klebsiella oxytoca 10 5243
Subsystem of AGORA2 Klebsiella oxytoca 10 5243, a genome-scale metabolic model of Klebsiella oxytoca 10 5243, version 2.01. It holds 7 reactions and 7 genes.
Reactions are grouped by the subsystem they have in other AGORA2 strains.

- Acetyl-CoA + L-glutamate -> N-acetyl-L-glutamate(2-) + CoA + H+ in the cytoplasm. N-acetylglutamate synthase (EC 2.3.1.1), encoded by HMPREF9687_RS10810.
- N(2)-acetyl-L-ornithine + H2O <-> Acetate + Ornithine in the cytoplasm. Acetylornithine deacetylase, reversible (EC 3.5.1.14, 3.5.1.16), encoded by HMPREF9687_RS05170 or HMPREF9687_RS19215.
- Carbamoyl phosphate + Ornithine <-> L-citrulline + H+ + phosphate in the cytoplasm. ornithine carbamoyltransferase (EC 2.1.3.3), encoded by HMPREF9687_RS02225.
- H+ + Ornithine -> CO2 + Putrescine in the cytoplasm. Ornithine Decarboxylase (EC 4.1.1.17), encoded by HMPREF9687_RS09565.
- S-Adenosylmethioninamine + Putrescine -> 5-Methylthioadenosine + H+ + Spermidine in the cytoplasm. Spermidine Synthase (EC 2.5.1.16), encoded by HMPREF9687_RS03995.
- 2-acetamido-5-oxopentanoate + NADP+ + phosphate <-> N-acetyl-L-gamma-glutamyl phosphate(3-) + H+ + NADPH in the cytoplasm. N-acetyl-g-glutamyl-phosphate reductase (EC 1.2.1.38), encoded by HMPREF9687_RS05165.
- L-Glutamate 5-semialdehyde -> 1-Pyrroline-5-carboxylate + H2O + H+ in the cytoplasm. L-Glutamate 5-Semialdehyde Dehydratase (Spontaneous), no gene assigned.

Genes: HMPREF9687_RS10810, HMPREF9687_RS05170, HMPREF9687_RS19215, HMPREF9687_RS05165, HMPREF9687_RS02225, HMPREF9687_RS09565, HMPREF9687_RS03995